Cardiolipin Biosynthesis CL(a-15:0/18:2(9Z,11Z)/i-22:0/23:0) (SMP0242066)

Organism: Homo sapiens
Category: Metabolite Pathway / Metabolic

Summary:
Cardiolipin (CL) is an important component of the inner mitochondrial membrane where it constitutes about 20% of the total lipid composition. It is essential for the optimal function of numerous enzymes that are involved in mitochondrial energy metabolism (Wikipedia). Cardiolipin biosynthesis occurs mainly in the mitochondria, but there also exists an alternative synthesis route for CDP-diacylglycerol that takes place in the endoplasmic reticulum. This second route may supplement this pathway. All membrane-localized enzymes are coloured dark green in the image. First, dihydroxyacetone phosphate (or glycerone phosphate) from glycolysis is used by the cytosolic enzyme glycerol-3-phosphate dehydrogenase [NAD(+)] to synthesize sn-glycerol 3-phosphate. Second, the mitochondrial outer membrane enzyme glycerol-3-phosphate acyltransferase esterifies an acyl-group to the sn-1 position of sn-glycerol 3-phosphate to form 1-acyl-sn-glycerol 3-phosphate (lysophosphatidic acid or LPA). Third, the enzyme 1-acyl-sn-glycerol-3-phosphate acyltransferase converts LPA into phosphatidic acid (PA or 1,2-diacyl-sn-glycerol 3-phosphate) by esterifying an acyl-group to the sn-2 position of the glycerol backbone. PA is then transferred to the inner mitochondrial membrane to continue cardiolipin synthesis. Fourth, magnesium-dependent phosphatidate cytidylyltransferase catalyzes the conversion of PA into CDP-diacylglycerol. Fifth, CDP-diacylglycerol--glycerol-3-phosphate 3-phosphatidyltransferase synthesizes phosphatidylglycerophosphate (PGP). Sixth, phosphatidylglycerophosphatase and protein-tyrosine phosphatase dephosphorylates PGP to form phosphatidylglycerol (PG). Last, cardiolipin synthase catalyzes the synthesis of cardiolipin by transferring a phosphatidyl group from a second CDP-diacylglycerol to PG. It requires a divalent metal cation cofactor.

Proteins:
Glycerol-3-phosphate dehydrogenase [NAD(+)], cytoplasmic (GPD1, P21695); 1-Acyl-sn-glycerol-3-phosphate acyltransferase epsilon (AGPAT5, Q9NUQ2); Phosphatidate cytidylyltransferase 2 (CDS2, O95674); CDP-diacylglycerol--glycerol-3-phosphate 3-phosphatidyltransferase, mitochondrial (PGS1, Q32NB8); Phosphatidylglycerophosphatase and protein-tyrosine phosphatase 1 (PTPMT1, Q8WUK0); Cardiolipin synthase (CRLS1, Q9UJA2); Glycerol-3-phosphate acyltransferase

Genes in the diagram:
GPAM

Metabolites:
(9Z,11Z)-Octadecadienoyl-CoA; Anteisopentadecanoyl-CoA; CDP-DG(a-15:0/18:2(9Z,11Z)); Coenzyme A; Cytidine monophosphate; Cytidine triphosphate; Dihydroxyacetone phosphate; Glycerol 3-phosphate; Hydrogen Ion; NAD; NADH; PG(16:0/16:0); Phosphate; Pyrophosphate; Water

Reactions among these elements:
1. Dihydroxyacetone phosphate + NADH => Glycerol 3-phosphate + NAD; enzyme: Glycerol-3-phosphate dehydrogenase [NAD(+)], cytoplasmic (GPD1)

References:
PMID 16678169, PMID 21173190, PMID 22409430, PMID 18238778, PMID 16460752, PMID 24549054, PMID 7772607, PMID 14702039, PMID 17974005